Folate biosynthesis in Lachnospiraceae bacterium UBA5899
Subsystem of 1952106.0 (lanl/friendlyNets), a genome-scale metabolic model of Lachnospiraceae bacterium UBA5899. It holds 8 reactions and 4 genes.
The model file names no subsystems; reactions are grouped by the subsystem or pathway that their identifiers have in BiGG, VMH, KEGG or MetaCyc, so a group may be only a fragment of its pathway.

reaction | equation | compartment | EC | gene rule | PMID
rxn00302_c0: GTP 8,9-hydrolase | H2O + GTP => Formamidopyrimidine nucleoside triphosphate | cytosol | 3.5.4.16 | MCX4267443.1 | -
rxn03419_c0: formamidopyrimidine nucleoside triphosphate amidohydrolase | Formamidopyrimidine nucleoside triphosphate + H2O <=> Formate + 2,5-Diaminopyrimidine nucleoside triphosphate + H+ | cytosol | 3.5.4.16 | MCX4267443.1 | -
rxn03421_c0: 2,5-Diaminopyrimidine nucleoside triphosphate mutase | 2,5-Diaminopyrimidine nucleoside triphosphate <=> 2,5-Diamino-6-(5'-triphosphoryl-3',4'-trihydroxy-2'-oxopentyl)- amino-4-oxopyrimidine | cytosol | 3.5.4.16 | MCX4267443.1 | -
rxn03174_c0: 2-Amino-4-hydroxy-6-(erythro-1,2,3-trihydroxypropyl) dihydropteridine triphosphate hydrolase | 2,5-Diamino-6-(5'-triphosphoryl-3',4'-trihydroxy-2'-oxopentyl)- amino-4-oxopyrimidine => 7,8-Dihydroneopterin 3'-triphosphate + H2O | cytosol | 3.5.4.16 | MCX4267443.1 | -
rxn03167_c0: 2-Amino-4-hydroxy-6-(erythro-1,2,3-trihydroxypropyl) dihydropteridine triphosphate phosphohydrolase (alkaline optimum) | 3 H2O + 7,8-Dihydroneopterin 3'-triphosphate => Dihydroneopterin + 3 Phosphate + 3 H+ | cytosol | 3.1.3.1 | MCX4268763.1 | -
rxn01603_c0: 7,8-dihydropteroate:L-glutamate ligase (ADP-forming) | Dihydropteroate + ATP + L-Glutamate => ADP + Phosphate + H+ + Dihydrofolate | cytosol | 6.3.2.12, 6.3.2.17 | MCX4267632.1 and MCX4267632.1 | -
rxn00689_c0: Tetrahydrofolate:L-glutamate gamma-ligase (ADP-forming) | ATP + L-Glutamate + Tetrahydrofolate => THF-L-glutamate + ADP + Phosphate + H+ | cytosol | 6.3.2.17 | MCX4267632.1 | -
rxn07436_c0: 7-aminomethyl-7-carbaguanine:NADP+ oxidoreductase | Base Q + 2 NADP <=> 7-Cyano-7-deazaguanine + 2 NADPH + 3 H+ | cytosol | 1.7.1.13 | MCX4267441.1 | -